One subsystem of 174.80 (emmamglass/PATHGENN), a genome-scale metabolic model of Leptospira borgpetersenii: 5 reactions and 5 genes.
The model file names no subsystems; reactions are grouped by the subsystem or pathway that their identifiers have in BiGG, VMH, KEGG or MetaCyc, so a group may be only a fragment of its pathway.
Gene identifiers with a prefix, such as lbj:LBJ_1308, appear to be sequence matches in KEGG and can belong to other species.

reaction | equation | compartment | EC | gene rule | PMID
1D-myo-Inositol 1-phosphate phosphohydrolase | Inositol 1-phosphate + H2O → L-Inositol + Phosphate | cytosol | 3.1.3.25 | lbj:LBJ_1308 | -
1D-myo-Inositol 4-phosphate phosphohydrolase | Inositol 4-phosphate + H2O → Phosphate + L-Inositol | cytosol | 3.1.3.25 | lbj:LBJ_1308 | -
Scyllo-Inositol:Nad+ Oxidoreductase | scyllo-Inositol + NAD ⇌ 2-Inosose + NADH + H+ | cytosol | 1.1.1.-, 1.1.1.370 | thf:MA03_04635 | -
scyllo-inositol:NADP+ oxidoreductase | NADP + scyllo-Inositol ⇌ NADPH + H+ + 2-Inosose | cytosol | 1.1.1.-, 1.1.1.371 | pel:SAR11G3_00092 | -
D-Chiro-Inositol:Nad+ Oxidoreductase | (+)-chiro-inositol + NAD ⇌ (2R,3R,4S,5S,6R)-2,3,4,5,6-pentahydroxycyclohexanone + NADH + H+ | cytosol | 1.1.1.18, 1.1.1.369 | meku:HUW50_03535 or pswu:SY83_02090 | -

Subsystem: Inositol phosphate metabolism